Peptidoglycan biosynthesis - Burkholderia gladioli BSR3
KEGG pathway bgd00550
Organism: Burkholderia gladioli BSR3 (Prokaryotes > Bacteria > Betaproteobacteria > Burkholderia)
Genes are placed on KEGG's reference pathway by orthology. The organism may not use every step.
Class: Metabolism > Glycan biosynthesis and metabolism

Peptidoglycan is a macromolecule made of long aminosugar strands cross-linked by short peptides. It forms the cell wall in bacteria surrounding the cytoplasmic membrane. The glycan strands are typically comprised of repeating N-acetylglucosamine (GlcNAc) and N-acetylmuramic acid (MurNAc) disaccharides. Each MurNAc is linked to a peptide of three to five amino acid residues. Disaccharide subunits are first assembled on the cytoplasmic side of the bacterial membrane on a polyisoprenoid anchor (lipid I and II). Polymerization of disaccharide subunits by transglycosylases and cross-linking of glycan strands by transpeptidases occur on the other side of the membrane. Bacterial cell wall biosynthesis inhibitors form a major class of antibiotics.

[Reactions]
- UDP-N-acetyl-alpha-D-glucosamine => UDP-N-acetyl-3-(1-carboxyvinyl)-D-glucosamine. Phosphoenolpyruvate + UDP-N-acetyl-alpha-D-glucosamine <=> UDP-N-acetyl-3-(1-carboxyvinyl)-D-glucosamine + Orthophosphate (R00660, EC 2.5.1.7). Catalysed by UDP-N-acetylglucosamine 1-carboxyvinyltransferase: bgla_1g03740, bgla_2g14210.
- UDP-N-acetyl-3-(1-carboxyvinyl)-D-glucosamine => UDP-N-acetylmuramate. UDP-N-acetylmuramate + NAD+ <=> UDP-N-acetyl-3-(1-carboxyvinyl)-D-glucosamine + NADH + H+ (R03191, EC 1.3.1.98). Catalysed by UDP-N-acetylmuramate dehydrogenase: bgla_1g32620.
- UDP-N-acetylmuramate => UDP-N-acetylmuramoyl-L-alanine. ATP + UDP-N-acetylmuramate + L-Alanine <=> ADP + Orthophosphate + UDP-N-acetylmuramoyl-L-alanine (R03193, EC 6.3.2.8). Catalysed by UDP-N-acetylmuramate--alanine ligase: bgla_1g05000.
- UDP-N-acetylmuramoyl-L-alanine => UDP-N-acetylmuramoyl-L-alanyl-D-glutamate. ATP + UDP-N-acetylmuramoyl-L-alanine + D-Glutamate <=> ADP + Orthophosphate + UDP-N-acetylmuramoyl-L-alanyl-D-glutamate (R02783, EC 6.3.2.9). Catalysed by UDP-N-acetylmuramoylalanine--D-glutamate ligase: bgla_1g04970.
- UDP-N-acetylmuramoyl-L-alanyl-gamma-D-glutamyl-L-lysine + D-Alanyl-D-alanine => UDPMurNAc(oyl-L-Ala-D-gamma-Glu-L-Lys-D-Ala-D-Ala). ATP + UDP-N-acetylmuramoyl-L-alanyl-gamma-D-glutamyl-L-lysine + D-Alanyl-D-alanine <=> ADP + Orthophosphate + UDPMurNAc(oyl-L-Ala-D-gamma-Glu-L-Lys-D-Ala-D-Ala) (R04573, EC 6.3.2.10). Catalysed by UDP-N-acetylmuramoyl-tripeptide--D-alanyl-D-alanine ligase: bgla_1g04950.
- UDPMurNAc(oyl-L-Ala-D-gamma-Glu-L-Lys-D-Ala-D-Ala) + di-trans,poly-cis-Undecaprenyl phosphate => MurAc(oyl-L-Ala-D-gamma-Glu-L-Lys-D-Ala-D-Ala)-diphospho-undecaprenol. UDPMurNAc(oyl-L-Ala-D-gamma-Glu-L-Lys-D-Ala-D-Ala) + di-trans,poly-cis-Undecaprenyl phosphate <=> UMP + MurAc(oyl-L-Ala-D-gamma-Glu-L-Lys-D-Ala-D-Ala)-diphospho-undecaprenol (R05629, EC 2.7.8.13). Catalysed by phospho-N-acetylmuramoyl-pentapeptide-transferase: bgla_1g04960.
- MurAc(oyl-L-Ala-D-gamma-Glu-L-Lys-D-Ala-D-Ala)-diphospho-undecaprenol => Undecaprenyl-diphospho-N-acetylmuramoyl-(N-acetylglucosamine)-L-alanyl-gamma-D-glutamyl-L-lysyl-D-alanyl-D-alanine. MurAc(oyl-L-Ala-D-gamma-Glu-L-Lys-D-Ala-D-Ala)-diphospho-undecaprenol + UDP-N-acetyl-alpha-D-glucosamine <=> Undecaprenyl-diphospho-N-acetylmuramoyl-(N-acetylglucosamine)-L-alanyl-gamma-D-glutamyl-L-lysyl-D-alanyl-D-alanine + UDP (R05662, EC 2.4.1.227). Catalysed by UDP-N-acetylglucosamine--N-acetylmuramyl-(pentapeptide) pyrophosphoryl-undecaprenol N-acetylglucosamine transferase: bgla_1g04990.
- UDP-N-acetylmuramoyl-L-alanyl-D-glutamate => UDP-N-acetylmuramoyl-L-alanyl-gamma-D-glutamyl-meso-2,6-diaminopimelate. ATP + UDP-N-acetylmuramoyl-L-alanyl-D-glutamate + meso-2,6-Diaminoheptanedioate <=> ADP + Orthophosphate + UDP-N-acetylmuramoyl-L-alanyl-gamma-D-glutamyl-meso-2,6-diaminopimelate (R02788, EC 6.3.2.13). Catalysed by UDP-N-acetylmuramoyl-L-alanyl-D-glutamate--2,6-diaminopimelate ligase: bgla_1g04940.
- UDP-N-acetylmuramoyl-L-alanyl-gamma-D-glutamyl-meso-2,6-diaminopimelate + D-Alanyl-D-alanine => UDP-N-acetylmuramoyl-L-alanyl-D-glutamyl-6-carboxy-L-lysyl-D-alanyl-D-alanine. ATP + UDP-N-acetylmuramoyl-L-alanyl-gamma-D-glutamyl-meso-2,6-diaminopimelate + D-Alanyl-D-alanine <=> ADP + Orthophosphate + UDP-N-acetylmuramoyl-L-alanyl-D-glutamyl-6-carboxy-L-lysyl-D-alanyl-D-alanine (R04617, EC 6.3.2.10). Catalysed by UDP-N-acetylmuramoyl-tripeptide--D-alanyl-D-alanine ligase: bgla_1g04950.
- UDP-N-acetylmuramoyl-L-alanyl-D-glutamyl-6-carboxy-L-lysyl-D-alanyl-D-alanine + di-trans,poly-cis-Undecaprenyl phosphate => Undecaprenyl-diphospho-N-acetylmuramoyl-L-alanyl-D-glutamyl-meso-2,6-diaminopimeloyl-D-alanyl-D-alanine. UDP-N-acetylmuramoyl-L-alanyl-D-glutamyl-6-carboxy-L-lysyl-D-alanyl-D-alanine + di-trans,poly-cis-Undecaprenyl phosphate <=> UMP + Undecaprenyl-diphospho-N-acetylmuramoyl-L-alanyl-D-glutamyl-meso-2,6-diaminopimeloyl-D-alanyl-D-alanine (R05630, EC 2.7.8.13). Catalysed by phospho-N-acetylmuramoyl-pentapeptide-transferase: bgla_1g04960.
- Undecaprenyl-diphospho-N-acetylmuramoyl-L-alanyl-D-glutamyl-meso-2,6-diaminopimeloyl-D-alanyl-D-alanine => Undecaprenyl-diphospho-N-acetylmuramoyl-(N-acetylglucosamine)-L-alanyl-D-glutamyl-meso-2,6-diaminopimeloyl-D-alanyl-D-alanine. Undecaprenyl-diphospho-N-acetylmuramoyl-L-alanyl-D-glutamyl-meso-2,6-diaminopimeloyl-D-alanyl-D-alanine + UDP-N-acetyl-alpha-D-glucosamine <=> Undecaprenyl-diphospho-N-acetylmuramoyl-(N-acetylglucosamine)-L-alanyl-D-glutamyl-meso-2,6-diaminopimeloyl-D-alanyl-D-alanine + UDP (R05032, EC 2.4.1.227). Catalysed by UDP-N-acetylglucosamine--N-acetylmuramyl-(pentapeptide) pyrophosphoryl-undecaprenol N-acetylglucosamine transferase: bgla_1g04990.
- UDP-N-acetyl-3-(1-carboxyvinyl)-D-glucosamine => UDP-N-acetylmuramate. UDP-N-acetylmuramate + NADP+ <=> UDP-N-acetyl-3-(1-carboxyvinyl)-D-glucosamine + NADPH + H+ (R03192, EC 1.3.1.98). Catalysed by UDP-N-acetylmuramate dehydrogenase: bgla_1g32620.
- D-Alanine <=> D-Alanyl-D-alanine. ATP + 2 D-Alanine <=> ADP + Orthophosphate + D-Alanyl-D-alanine (R01150, EC 6.3.2.4). Catalysed by D-alanine-D-alanine ligase: bgla_1g05010.
- trans,trans-Farnesyl diphosphate => di-trans,poly-cis-Undecaprenyl diphosphate. trans,trans-Farnesyl diphosphate + 8 Isopentenyl diphosphate <=> di-trans,poly-cis-Undecaprenyl diphosphate + 8 Diphosphate (R06447, EC 2.5.1.31). Catalysed by undecaprenyl diphosphate synthase: bgla_1g25640.
- di-trans,poly-cis-Undecaprenyl diphosphate => di-trans,poly-cis-Undecaprenyl phosphate. di-trans,poly-cis-Undecaprenyl diphosphate + H2O <=> di-trans,poly-cis-Undecaprenyl phosphate + Orthophosphate (R05627, EC 3.6.1.27). Catalysed by undecaprenyl-diphosphatase: bgla_1g14100, bgla_1g08340; undecaprenyl-diphosphatase: bgla_2g00280.

[Other genes on the map]
- bgla_1g05510: Monofunctional biosynthetic peptidoglycan transglycosylase [K03814; EC 2.4.99.28]
- bgla_1g03430: Penicillin-binding protein, 1A family protein [K05366; EC 2.4.99.28, 3.4.16.4]
- bgla_2g29510: Membrane carboxypeptidase/penicillin-binding protein [K05366; EC 2.4.99.28, 3.4.16.4]
- bgla_2g09280: penicillin-binding protein, 1A family [K05366; EC 2.4.99.28, 3.4.16.4]
- bgla_1g24190: Membrane carboxypeptidase/penicillin-binding protein [K05366; EC 2.4.99.28, 3.4.16.4]
- bgla_2g14180: Penicillin-binding protein 1C [K05367; EC 2.4.99.28]
- bgla_1g38190: Penicillin-binding protein 2 [K05515; EC 3.4.16.4]
- bgla_1g04930: Penicillin-binding protein [K03587; EC 3.4.16.4]
- bgla_2g10580: Penicillin-binding protein [K03587; EC 3.4.16.4]
- bgla_2g09080: penicillin-binding protein [K03587; EC 3.4.16.4]
- bgla_1g35790: D-alanyl-D-alanine carboxypeptidase family protein [K07258; EC 3.4.16.4]
- bgla_2g14720: Serine-type D-Ala-D-Ala carboxypeptidase [K07258; EC 3.4.16.4]
- bgla_1g33130: D-alanyl-D-alanine carboxypeptidase/D-alanyl-D-alanine-endopeptidase [K07259; EC 3.4.16.4, 3.4.21.-]

[Compounds on the reference map, across all species]
UDP-N-acetyl-alpha-D-glucosamine; D-Alanine; trans,trans-Farnesyl diphosphate; UDP-N-acetylmuramoyl-L-alanyl-D-glutamate; D-Alanyl-D-alanine; UDP-N-acetylmuramate; UDP-N-acetylmuramoyl-L-alanine; di-trans,poly-cis-Undecaprenyl diphosphate; UDP-N-acetyl-3-(1-carboxyvinyl)-D-glucosamine; UDPMurNAc(oyl-L-Ala-D-gamma-Glu-L-Lys-D-Ala-D-Ala); MurAc(oyl-L-Ala-D-gamma-Glu-L-Lys-D-Ala-D-Ala)-diphospho-undecaprenol; UDP-N-acetylmuramoyl-L-alanyl-gamma-D-glutamyl-meso-2,6-diaminopimelate; UDP-N-acetylmuramoyl-L-alanyl-D-glutamyl-6-carboxy-L-lysyl-D-alanyl-D-alanine; UDP-N-acetylmuramoyl-L-alanyl-gamma-D-glutamyl-L-lysine; Undecaprenyl-diphospho-N-acetylmuramoyl-(N-acetylglucosamine)-L-alanyl-gamma-D-glutamyl-L-lysyl-D-alanyl-D-alanine; Undecaprenyl-diphospho-N-acetylmuramoyl-(N-acetylglucosamine)-L-alanyl-D-isoglutaminyl-L-lysyl-D-alanyl-D-alanine; Undecaprenyl-diphospho-N-acetylmuramoyl-(N-acetylglucosamine)-L-alanyl-D-isoglutaminyl-L-lysyl-(glycyl)5-D-alanyl-D-alanine; Crosslinked peptidoglycan; Undecaprenyl-diphospho-N-acetylmuramoyl-L-alanyl-D-glutamyl-meso-2,6-diaminopimeloyl-D-alanyl-D-alanine; Undecaprenyl-diphospho-N-acetylmuramoyl-(N-acetylglucosamine)-L-alanyl-D-glutamyl-meso-2,6-diaminopimeloyl-D-alanyl-D-alanine; Undecaprenyl-diphospho-N-acetylmuramoyl-(N-acetylglucosamine)-L-alanyl-D-isoglutaminyl-L-lysyl-(glycyl)-D-alanyl-D-alanine; Undecaprenyl-diphospho-N-acetylmuramoyl-(N-acetylglucosamine)-L-alanyl-D-isoglutaminyl-L-lysyl-(glycyl)3-D-alanyl-D-alanine; Undecaprenyl-diphospho-N-acetylmuramoyl-(N-acetylglucosamine)-L-alanyl-gamma-D-glutamyl-L-lysyl-(L-alanyl-L-alanyl)-D-alanyl-D-alanine; Undecaprenyl-diphospho-N-acetylmuramoyl-(N-acetylglucosamine)-L-alanyl-gamma-D-glutamyl-L-lysyl-(L-alanyl)-D-alanyl-D-alanine; di-trans,poly-cis-Undecaprenyl phosphate; di-trans,poly-cis-Undecaprenol; UDP-N-acetyl-alpha-D-muramoyl-L-alanyl-L-glutamate

[Related pathways]
- D-Amino acid metabolism; Amino sugar and nucleotide sugar metabolism; Terpenoid backbone biosynthesis
